Hyphomicrobium-nitrativorans (paromita98/RECONSTRUCTION-OF-GENOME-SCALE-METABOLIC-MODEL): pyruvate fermentation to (R)-acetoin II
Organism: Hyphomicrobium nitrativorans
7 reactions and 3 genes.

1. pyruvate:pyruvate acetaldehydetransferase (decarboxylating) (rxn00003_c0), EC 2.2.1.6, 4.1.3.18
   2 Pyruvate + H+ → CO2 + ALCTT  (cytosol)
   Genes: NC_022997_1_2805689_2803992
   KEGG R00006; MetaNetX MNXR106335

2. 2-Acetolactate pyruvate-lyase (carboxylating) (rxn02185_c0), EC 2.2.1.6, 4.1.3.18
   ALCTT + TPP ⇌ Pyruvate + 2-Hydroxyethyl-ThPP  (cytosol)
   Genes: NC_022997_1_2805689_2803992
   KEGG R03050; MetaNetX MNXR107912

3. pyruvate:thiamin diphosphate acetaldehydetransferase (decarboxylating) (rxn00011_c0), EC 1.2.4.1
   Pyruvate + H+ + TPP → CO2 + 2-Hydroxyethyl-ThPP  (cytosol)
   Genes: (NC_022997_1_2274862_2275782 or NC_022997_1_304449_306038) and NC_022997_1_2805689_2803992
   KEGG R00014; MetaNetX MNXR102428

4. (S)-2-Aceto-2-hydroxybutanoate pyruvate-lyase (carboxylating) (rxn03194_c0), EC 2.2.1.6, 4.1.3.18
   2-Hydroxyethyl-ThPP + 2-Oxobutyrate ⇌ TPP + 2-Aceto-2-hydroxybutanoate  (cytosol)
   Genes: NC_022997_1_2805689_2803992

5. (S)-2-Acetolactate pyruvate-lyase (carboxylating) (rxn15491_c0), EC 2.2.1.6, 4.1.3.18
   TPP + (2S)-2-hydroxy-2-methyl-3-oxobutanoate ⇌ Pyruvate + 2-Hydroxyethyl-ThPP  (cytosol)
   Genes: NC_022997_1_2805689_2803992

6. pyruvate:2-oxobutanoate acetaldehydetransferase (decarboxylating) (rxn08043_c0), EC 2.2.1.6, 4.1.3.18
   Pyruvate + H+ + 2-Oxobutyrate → CO2 + 2-Aceto-2-hydroxybutanoate  (cytosol)
   Genes: NC_022997_1_2805689_2803992

7. pyruvate:pyruvate acetaldehydetransferase (decarboxylating) (rxn15021_c0), EC 2.2.1.6, 4.1.3.18
   2 Pyruvate + H+ → CO2 + (2S)-2-hydroxy-2-methyl-3-oxobutanoate  (cytosol)
   Genes: NC_022997_1_2805689_2803992

Genes: NC_022997_1_2805689_2803992, NC_022997_1_2274862_2275782, NC_022997_1_304449_306038